A KEGG organism pathway
Organism: Escherichia coli K-12 BW2952 (Prokaryotes > Bacteria > Enterobacteria > Escherichia)
Genes are placed on KEGG's reference pathway by orthology. The organism may not use every step.

Reaction sequence 1:
1. D-Fructose 6-phosphate => D-Glucosamine 6-phosphate. L-Glutamine + D-Fructose 6-phosphate <=> L-Glutamate + D-Glucosamine 6-phosphate (R00768, EC 2.6.1.16). Catalysed by glutamine---fructose-6-phosphate transaminase (isomerizing): glmS (BWG_3420).
2. D-Glucosamine 6-phosphate <=> alpha-D-Glucosamine 1-phosphate. alpha-D-Glucosamine 1-phosphate <=> D-Glucosamine 6-phosphate (R02060, EC 5.4.2.10). Catalysed by phosphoglucosamine mutase: glmM (BWG_2878).
3. alpha-D-Glucosamine 1-phosphate => N-Acetyl-alpha-D-glucosamine 1-phosphate. Acetyl-CoA + alpha-D-Glucosamine 1-phosphate <=> CoA + N-Acetyl-alpha-D-glucosamine 1-phosphate (R05332, EC 2.3.1.157). Catalysed by bifunctional UDP-N-acetylglucosamine pyrophosphorylase / glucosamine-1-phosphate N-acetyltransferase: glmU (BWG_3421).
4. N-Acetyl-alpha-D-glucosamine 1-phosphate => UDP-N-acetyl-alpha-D-glucosamine. UTP + N-Acetyl-alpha-D-glucosamine 1-phosphate <=> Diphosphate + UDP-N-acetyl-alpha-D-glucosamine (R00416, EC 2.7.7.23). Catalysed by bifunctional UDP-N-acetylglucosamine pyrophosphorylase / glucosamine-1-phosphate N-acetyltransferase: glmU.
5. UDP-N-acetyl-alpha-D-glucosamine => UDP-N-acetyl-3-(1-carboxyvinyl)-D-glucosamine. Phosphoenolpyruvate + UDP-N-acetyl-alpha-D-glucosamine <=> UDP-N-acetyl-3-(1-carboxyvinyl)-D-glucosamine + Orthophosphate (R00660, EC 2.5.1.7). Catalysed by UDP-N-acetylglucosamine 1-carboxyvinyltransferase: murA (BWG_2891).
6. UDP-N-acetyl-3-(1-carboxyvinyl)-D-glucosamine => UDP-N-acetylmuramate. UDP-N-acetylmuramate + NAD+ <=> UDP-N-acetyl-3-(1-carboxyvinyl)-D-glucosamine + NADH + H+ (R03191, EC 1.3.1.98). Catalysed by UDP-N-acetylmuramate dehydrogenase: murB (BWG_3636). Alternatively: UDP-N-acetylmuramate + NADP+ <=> UDP-N-acetyl-3-(1-carboxyvinyl)-D-glucosamine + NADPH + H+ (R03192, EC 1.3.1.98). Catalysed by UDP-N-acetylmuramate dehydrogenase: murB.

Reaction sequence 2:
1. alpha-D-Glucose => alpha-D-Glucose 6-phosphate. ATP + alpha-D-Glucose <=> ADP + alpha-D-Glucose 6-phosphate (R01786, EC 2.7.1.2). Catalysed by glucokinase: glk (BWG_2156).
2. alpha-D-Glucose 6-phosphate <=> D-Glucose 1-phosphate. D-Glucose 1-phosphate <=> alpha-D-Glucose 6-phosphate (R00959, EC 5.4.2.2). Catalysed by phosphoglucomutase: pgm (BWG_0549).
3. D-Glucose 1-phosphate <=> UDP-glucose. UTP + D-Glucose 1-phosphate <=> Diphosphate + UDP-glucose (R00289, EC 2.7.7.9). Catalysed by UTP--glucose-1-phosphate uridylyltransferase: galU (BWG_1063), galF (BWG_1832).

Reaction sequence 3:
1. D-Fructose 6-phosphate <=> D-Mannose 6-phosphate. D-Mannose 6-phosphate <=> D-Fructose 6-phosphate (R00772, EC 5.3.1.8). Catalysed by mannose-6-phosphate isomerase: manA (BWG_1428).
2. D-Mannose 6-phosphate <=> D-Mannose 1-phosphate (R01818, EC 5.4.2.8). Catalysed by phosphomannomutase: cpsG (BWG_1838).
3. D-Mannose 1-phosphate <=> GDP-mannose. GTP + D-Mannose 1-phosphate <=> Diphosphate + GDP-mannose (R00885, EC 2.7.7.13). Catalysed by mannose-1-phosphate guanylyltransferase: cpsB (BWG_1839).

Reaction sequence 4:
1. alpha-D-Galactose => alpha-D-Galactose 1-phosphate. ATP + alpha-D-Galactose <=> ADP + alpha-D-Galactose 1-phosphate (R01092, EC 2.7.1.6). Catalysed by galactokinase: galK (BWG_0609).
2. alpha-D-Galactose 1-phosphate <=> UDP-alpha-D-galactose. UDP-glucose + alpha-D-Galactose 1-phosphate <=> D-Glucose 1-phosphate + UDP-alpha-D-galactose (R00955, EC 2.7.7.12). Catalysed by UDPglucose--hexose-1-phosphate uridylyltransferase: galT (BWG_0610).

Reaction sequence 5:
1. UDP-glucose <=> UDP-alpha-D-galactose (R00291, EC 5.1.3.2). Catalysed by UDP-glucose 4-epimerase: galE (BWG_0611).
2. UDP-alpha-D-galactose <=> UDP-alpha-D-galactofuranose (R00505, EC 5.4.99.9). Catalysed by UDP-galactopyranose mutase: glf (BWG_1826).

Further reactions:
1,6-Anhydro-N-acetyl-beta-muramate => N-Acetylmuramic acid 6-phosphate. ATP + 1,6-Anhydro-N-acetyl-beta-muramate + H2O <=> ADP + N-Acetylmuramic acid 6-phosphate (R12755, EC 2.7.1.170). Catalysed by anhydro-N-acetylmuramic acid kinase: anmK (BWG_1455).
UDP-glucose => UDP-glucuronate. UDP-glucose + H2O + 2 NAD+ <=> UDP-glucuronate + 2 NADH + 2 H+ (R00286, EC 1.1.1.22). Catalysed by UDPglucose 6-dehydrogenase: ugd (BWG_1819).
N-Acetyl-D-glucosamine => N-Acetyl-D-glucosamine 6-phosphate. ATP + N-Acetyl-D-glucosamine <=> ADP + N-Acetyl-D-glucosamine 6-phosphate (R01201, EC 2.7.1.59). Catalysed by N-acetylglucosamine kinase: nagK (BWG_0967).
D-Glucosamine 6-phosphate => D-Fructose 6-phosphate. D-Glucosamine 6-phosphate + H2O <=> D-Fructose 6-phosphate + Ammonia (R00765, EC 3.5.99.6). Catalysed by glucosamine-6-phosphate deaminase: nagB (BWG_0538).
UDP-N-acetyl-alpha-D-glucosamine <=> UDP-N-acetyl-D-mannosamine (R00420, EC 5.1.3.14). Catalysed by UDP-N-acetylglucosamine 2-epimerase (non-hydrolysing): rffE (BWG_3468).
Chitin => N-Acetyl-D-glucosamine. Chitin + H2O <=> N-Acetyl-D-glucosamine + Chitin (R01206, EC 3.2.1.14). Catalysed by bifunctional chitinase/lysozyme: chiA (BWG_3029).
N-Acetyl-D-mannosamine => N-Acetyl-D-mannosamine 6-phosphate. ATP + N-Acetyl-D-mannosamine <=> ADP + N-Acetyl-D-mannosamine 6-phosphate (R02705, EC 2.7.1.60). Catalysed by N-acylmannosamine kinase: nanK (BWG_2923).
N-Acetyl-D-mannosamine 6-phosphate <=> N-Acetyl-D-glucosamine 6-phosphate. N-Acetyl-D-glucosamine 6-phosphate <=> N-Acetyl-D-mannosamine 6-phosphate (R02087, EC 5.1.3.9). Catalysed by N-acylglucosamine-6-phosphate 2-epimerase: nanE (BWG_2924).
N-Acetyl-D-glucosamine 6-phosphate => D-Glucosamine 6-phosphate. N-Acetyl-D-glucosamine 6-phosphate + H2O <=> D-Glucosamine 6-phosphate + Acetate (R02059, EC 3.5.1.25). Catalysed by N-acetylglucosamine-6-phosphate deacetylase: nagA (BWG_0537).
N-Acetyl-D-glucosamine => N-Acetyl-D-glucosamine 6-phosphate. Protein N(pi)-phospho-L-histidine + N-Acetyl-D-glucosamine <=> Protein histidine + N-Acetyl-D-glucosamine 6-phosphate (R05199, EC 2.7.1.193). Catalysed by sugar PTS system EIIA component: crr (BWG_2179); N-acetylglucosamine PTS system EIICBA or EIICB component: nagE (BWG_0539).
Chitin => Chitobiose. Chitin + H2O <=> Chitobiose + Chitin (R02334, EC 3.2.1.14). Catalysed by bifunctional chitinase/lysozyme: chiA.
Chitobiose => N-Acetyl-D-glucosamine. Chitobiose + H2O <=> 2 N-Acetyl-D-glucosamine (R00022, EC 3.2.1.52). Catalysed by beta-N-acetylhexosaminidase: nagZ (BWG_0955).
N-Acetylmuramic acid 6-phosphate <=> N-Acetyl-D-glucosamine 6-phosphate. (R)-Lactate + N-Acetyl-D-glucosamine 6-phosphate <=> N-Acetylmuramic acid 6-phosphate + H2O (R08555, EC 4.2.1.126). Catalysed by N-acetylmuramic acid 6-phosphate etherase: murQ (BWG_2190).
N-Acetylmuramate => N-Acetylmuramic acid 6-phosphate. N-Acetylmuramate + Protein N(pi)-phospho-L-histidine <=> N-Acetylmuramic acid 6-phosphate + Protein histidine (R08559, EC 2.7.1.192). Catalysed by sugar PTS system EIIA component: crr; N-acetylmuramic acid PTS system EIICB component: murP (BWG_2191).
alpha-D-Glucose 6-phosphate <=> beta-D-Fructose 6-phosphate (R02740, EC 5.3.1.9). Catalysed by glucose-6-phosphate isomerase: pgi (BWG_3681).
alpha-D-Glucose 6-phosphate <=> D-Fructose 6-phosphate (R13199, EC 5.3.1.9). Catalysed by glucose-6-phosphate isomerase: pgi.
D-Glucose 1-phosphate <=> ADP-glucose. ATP + D-Glucose 1-phosphate <=> Diphosphate + ADP-glucose (R00948, EC 2.7.7.27). Catalysed by glucose-1-phosphate adenylyltransferase: glgC (BWG_3122).
UDP-L-arabinose <=> UDP-L-arabinofuranose (R09009, EC 5.4.99.9). Catalysed by UDP-galactopyranose mutase: glf.
D-Mannose => D-Mannose 6-phosphate. Protein N(pi)-phospho-L-histidine + D-Mannose <=> Protein histidine + D-Mannose 6-phosphate (R02630, EC 2.7.1.191). Catalysed by mannose PTS system EIIAB component: manX (BWG_1630); mannose PTS system EIIC component: manY (BWG_1631); mannose PTS system EIID component: manZ (BWG_1632).
GDP-L-fucose <=> GDP-4-dehydro-6-deoxy-D-mannose. GDP-L-fucose + NADP+ <=> GDP-4-dehydro-6-deoxy-D-mannose + NADPH + H+ (R05692, EC 1.1.1.271). Catalysed by GDP-L-fucose synthase: fcl (BWG_1842).
D-Fructose => D-Fructose 6-phosphate. ATP + D-Fructose <=> ADP + D-Fructose 6-phosphate (R00760, EC 2.7.1.4). Catalysed by fructokinase: mak (BWG_0277).
D-Glucose => alpha-D-Glucose 6-phosphate. Protein N(pi)-phospho-L-histidine + D-Glucose <=> Protein histidine + alpha-D-Glucose 6-phosphate (R02738, EC 2.7.1.199). Catalysed by sugar PTS system EIIA component: crr; glucose PTS system EIICB or EIICBA component: ptsG (BWG_0949); maltose/glucose PTS system EIICB component: malX (BWG_1435).

Other genes on the map:
nanA (BWG_2926): N-acetylneuraminate lyase [K01639; EC 4.1.3.3]
rffD (BWG_3469): UDP-N-acetyl-D-mannosaminuronic acid dehydrogenase [K02472; EC 1.1.1.336]
arnA (BWG_2028): fused UDP-L-Ara4N formyltransferase/UDP-GlcA C-4'-decarboxylase [K10011; EC 2.1.2.13, 1.1.1.305]
arnB (BWG_2026): uridine 5'-(beta-1-threo-pentapyranosyl-4-ulose diphosphate) aminotransferase, PLP-dependent [K07806; EC 2.6.1.87]
arnC (BWG_2027): undecaprenyl phosphate-L-Ara4FN transferase [K10012; EC 2.4.2.53]
arnD (BWG_2029): conserved protein [K13014; EC 3.5.1.-]
gmd (BWG_1843): GDP-D-mannose dehydratase, NAD(P)-binding [K01711; EC 4.2.1.47]

Name of this pathway: Amino sugar and nucleotide sugar metabolism - Escherichia coli K-12 BW2952
KEGG pathway ebw00520
Class: Metabolism > Glycan biosynthesis and metabolism

Modules complete in this genome:
UDP-Glc biosynthesis, Glc => UDP-Glc (M00549)
UDP-Gal biosynthesis, Gal => UDP-Gal (M00554)
UDP-GlcNAc biosynthesis, prokaryotes, Fru-6P => UDP-GlcNAc (M00909)
UDP-MurNAc biosynthesis, Fru-6P => UDP-MurNAc (M00995)
UDP-Galf biosynthesis, UDP-Glc => UDP-Galf (M01004)
GDP-Man biosynthesis, Fru-6P => GDP-Man (M01000)
